One subsystem of pair4_20-220GAP (csiro/PLUM), a genome-scale metabolic model of Pseudomonas aeruginosa PAO1: 18 reactions and 24 genes.
The model file names no subsystems; reactions are grouped by the subsystem or pathway that their identifiers have in BiGG, VMH, KEGG or MetaCyc, so a group may be only a fragment of its pathway.

1. adenylosuccinate lyase, EC 4.3.2.2
   (S)-2-[5-Amino-1-(5-phospho-D-ribosyl)imidazole-4-carboxamido]succinate <=> 5-Amino-1-(5-Phospho-D-ribosyl)imidazole-4-carboxamide + Fumarate  (cytosol)
   Genes: purB [PA2629]

2. phosphoribosylaminoimidazolecarboxamide formyltransferase, EC 2.1.2.3
   10-Formyltetrahydrofolate + 5-Amino-1-(5-Phospho-D-ribosyl)imidazole-4-carboxamide <=> 5-Formamido-1-(5-phospho-D-ribosyl)imidazole-4-carboxamide + 5,6,7,8-Tetrahydrofolate  (cytosol)
   Genes: purH [PA4854]

3. IMP cyclohydrolase, EC 2.1.2.3, 3.5.4.10
   H2O + IMP <=> 5-Formamido-1-(5-phospho-D-ribosyl)imidazole-4-carboxamide  (cytosol)
   Genes: purH [PA4854]

4. adenylsuccinate lyase, EC 4.3.2.2
   N6-(1,2-Dicarboxyethyl)-AMP <=> AMP + Fumarate  (cytosol)
   Genes: PA3517 or PA3516 or purB [PA2629]

5. adenylosuccinate synthetase, EC 6.3.4.4
   L-Aspartate + GTP + IMP => N6-(1,2-Dicarboxyethyl)-AMP + GDP + 2 H+ + Phosphate  (cytosol)
   Genes: purA [PA4938]

6. phosphoribosylaminoimidazole carboxylase (mutase rxn), EC 5.4.99.18
   5-amino-1-(5-phospho-D-ribosyl)imidazole-4-carboxylate <=> 5-phosphoribosyl-5-carboxyaminoimidazole  (cytosol)
   Genes: purE [PA5426]

7. aspartate carbamoyltransferase, EC 2.1.3.2
   L-Aspartate + Carbamoyl phosphate => N-Carbamoyl-L-aspartate + H+ + Phosphate  (cytosol)
   Genes: pyrB [PA0402]

8. dihydroorotase, EC 3.5.2.3
   (S)-Dihydroorotate + H2O <=> N-Carbamoyl-L-aspartate + H+  (cytosol)
   Genes: pyrC [PA3527]

9. CTP synthase (glutamine), EC 6.3.4.2
   ATP + L-Glutamine + H2O + UTP => ADP + CTP + L-Glutamate + 2 H+ + Phosphate  (cytosol)
   Genes: pyrG [PA3637]

10. dihydoorotic acid dehydrogenase (quinone8)
   (S)-Dihydroorotate + Ubiquinone-8 => Orotate + Ubiquinol-8  (cytosol)
   Genes: pyrD [PA3050]

11. orotate phosphoribosyltransferase, EC 2.4.2.10
   Orotidine 5'-phosphate + Diphosphate <=> Orotate + 5-Phospho-alpha-D-ribose 1-diphosphate  (cytosol)
   Genes: pyrE [PA5331]

12. IMP dehydrogenase, EC 1.1.1.205
   H2O + IMP + NAD+ => H+ + NADH + Xanthosine 5'-phosphate  (cytosol)
   Genes: guaB [PA3770]

13. GMP synthase (glutamine-hydrolysing), EC 6.3.5.2
   ATP + L-Glutamine + H2O + Xanthosine 5'-phosphate => AMP + L-Glutamate + GMP + 2 H+ + Diphosphate  (cytosol)
   Genes: PA1742 or guaA [PA3769]

14. orotidine-5'-phosphate decarboxylase, EC 4.1.1.23
   H+ + Orotidine 5'-phosphate => CO2 + UMP  (cytosol)
   Genes: pyrF [PA2876]

15. phosphoribosylglycinamide synthase, EC 6.3.4.13
   ATP + Glycine + 5-Phospho-beta-D-ribosylamine <=> ADP + N1-(5-Phospho-D-ribosyl)glycinamide + H+ + Phosphate  (cytosol)
   Genes: purD [PA4855]

16. Phosphoribosylglycinamide formyltransferase 2, EC 2.1.2, 2.1.2.-
   ATP + Formate + N1-(5-Phospho-D-ribosyl)glycinamide => ADP + N2-Formyl-N1-(5-phospho-D-ribosyl)glycinamide + H+ + Phosphate  (cytosol)
   Genes: purT [PA3751] or ackA [PA0836]

17. phosphoribosylformylglycinamidine synthase, EC 6.3.5.3
   ATP + N2-Formyl-N1-(5-phospho-D-ribosyl)glycinamide + L-Glutamine + H2O => ADP + 2-(Formamido)-N1-(5-phospho-D-ribosyl)acetamidine + L-Glutamate + 2 H+ + Phosphate  (cytosol)
   Genes: purL [PA3763]

18. yUMP synthetase
   alpha-D-Ribose 5-phosphate + Uracil <=> H2O + Pseudouridine 5'-phosphate  (cytosol)
   Genes: truB [PA4742] or rluC [PA2975] or rluA [PA3246] or truA [PA3114] or rluD [PA4544]

Subsystem: Purine and Pyrimidine Biosynthesis